One subsystem of Path2Models BMID000000141921, a genome-scale metabolic model of Butyrivibrio proteoclasticus (strain ATCC 51982 / DSM 14932 / B316): 27 reactions and 22 genes.
The model assigns no subsystems; reactions are grouped by the KEGG pathway of their KEGG reaction, so a group may be only a fragment of its pathway. Arrows are two-way because the pipeline did not curate directions.

reaction | equation | compartment | EC | gene rule | PMID
5,10-Methylenetetrahydrofolate:dUMP C-methyltransferase | (6R)-5,10-methylenetetrahydrofolate + dUMP ⇌ dTMP + dihydrofolate(2-) | intracellular | 2.1.1.45 | bpr_I2288 or MetaCyc_GHKV_2314_MONOMER | -
5,6,7,8-tetrahydrofolate:NAD+ oxidoreductase | H(+) + NADH(2-) + dihydrofolate(2-) ⇌ (6S)-5,6,7,8-tetrahydrofolate + NAD(+) | intracellular | 1.5.1.3 | bpr_I2287 | -
dihydrofolate:NAD+ oxidoreductase | H(+) + NADH(2-) + folate ⇌ dihydrofolate(2-) + NAD(+) | intracellular | 1.5.1.3 | bpr_I2287 | -
5,6,7,8-tetrahydrofolate:NADP+ oxidoreductase | H(+) + dihydrofolate(2-) + NADPH ⇌ NADP(+) + (6S)-5,6,7,8-tetrahydrofolate | intracellular | 1.5.1.3 | bpr_I2287 or MetaCyc_GHKV_2313_MONOMER | -
dihydrofolate:NADP+ oxidoreductase | H(+) + NADPH + folate ⇌ dihydrofolate(2-) + NADP(+) | intracellular | 1.5.1.3 | bpr_I2287 | -
5-methyltetrahydrofolate:NADP+ oxidoreductase | H(+) + (6R)-5,10-methylenetetrahydrofolate + NADPH ⇌ 5-methyltetrahydrofolate(2-) + NADP(+) | intracellular | 1.5.1.20, 1.7.99.5 | bpr_I2211 | -
5-Methyltetrahydrofolate:L-homocysteine S-methyltransferase | L-methionine zwitterion + (6S)-5,6,7,8-tetrahydrofolate ⇌ homocysteine zwitterion + 5-methyltetrahydrofolate(2-) | intracellular | 2.1.1.13, 2.1.1.14 | bpr_I1166 or MetaCyc_GHKV_1189_MONOMER | -
5-methyltetrahydrofolate:NAD+ oxidoreductase | H(+) + NADH(2-) + (6R)-5,10-methylenetetrahydrofolate ⇌ 5-methyltetrahydrofolate(2-) + NAD(+) | intracellular | 1.5.1.20 | bpr_I2211 or MetaCyc_GHKV_2236_MONOMER | -
5-methyltetrahydrofolate:ferredoxin oxidoreductase | 2 H(+) + 2 reduced ferredoxin + (6R)-5,10-methylenetetrahydrofolate ⇌ 2 oxidized ferredoxin + 5-methyltetrahydrofolate(2-) | intracellular | 1.5.7.1 | bpr_I2211 | -
Trimethylsulfonium:tetrahydrofolate N-methyltransferase | H(+) + 5-methyltetrahydrofolate(2-) + dimethyl sulfide ⇌ trimethylsulfonium + (6S)-5,6,7,8-tetrahydrofolate | intracellular | 2.1.1.19 | - | -
10-Formyltetrahydrofolate:5'-phosphoribosylglycinamide formyltransferase | H(+) + N(2)-formyl-N(1)-(5-phospho-D-ribosyl)glycinamide(2-) + (6S)-5,6,7,8-tetrahydrofolate ⇌ 10-formyltetrahydrofolate(2-) + N(1)-(5-phospho-D-ribosyl)glycinamide(1-) | intracellular | 2.1.2.2 | bpr_I0869 or bpr_I0732 or bpr_I1302 or MetaCyc_GHKV_890_MONOMER | -
10-Formyltetrahydrofolate:5'-phosphoribosyl-5-amino-4-imidazolecarboxamide formyltransferase | 10-formyltetrahydrofolate(2-) + 5-amino-1-(5-phospho-D-ribosyl)imidazole-4-carboxamide(2-) ⇌ 5-formamido-1-(5-phospho-D-ribosyl)imidazole-4-carboxamide(2-) + (6S)-5,6,7,8-tetrahydrofolate | intracellular | 2.1.2.3 | bpr_I0732 or bpr_I0869 or bpr_I1302 or MetaCyc_GHKV_753_MONOMER | -
5,10-Methylenetetrahydrofolate:glycine hydroxymethyltransferase | (6R)-5,10-methylenetetrahydrofolate + H2O + glycine ⇌ L-serine + (6S)-5,6,7,8-tetrahydrofolate | intracellular | 2.1.2.1 | bpr_I1796 or MetaCyc_GHKV_2888_MONOMER or MetaCyc_GHKV_1822_MONOMER | -
R04326 | H2O + N(1)-(5-phospho-D-ribosyl)glycinamide(1-) + (6R)-5,10-methenyltetrahydrofolate ⇌ 2 H(+) + N(2)-formyl-N(1)-(5-phospho-D-ribosyl)glycinamide(2-) + (6S)-5,6,7,8-tetrahydrofolate | intracellular | 2.1.2.2 | bpr_I0869 | -
10-Formyltetrahydrofolate:L-methionyl-tRNA N-formyltransferase | (6S)-5,6,7,8-tetrahydrofolate + N-formylmethionyl-tRNA(fMet) ⇌ 10-formyltetrahydrofolate(2-) + Met-tRNA(Met) | intracellular | 2.1.2.9 | bpr_I0248 or bpr_I1991 | -
5,10-Methenyltetrahydrofolate 5-hydrolase (decyclizing) | H2O + (6R)-5,10-methenyltetrahydrofolate ⇌ H(+) + 10-formyltetrahydrofolate(2-) | intracellular | 3.5.4.9, 6.3.4.3 | bpr_I1303 or MetaCyc_GHKV_1328_MONOMER | -
Formate:tetrahydrofolate ligase (ADP-forming) | ATP + formate + (6S)-5,6,7,8-tetrahydrofolate ⇌ 10-formyltetrahydrofolate(2-) + ADP + phosphate | intracellular | 3.5.4.9, 6.3.4.3 | bpr_I1302 or bpr_I0732 or bpr_I0869 or MetaCyc_GHKV_1327_MONOMER | -
10-Formyltetrahydrofolate amidohydrolase | H2O + 10-formyltetrahydrofolate(2-) ⇌ H(+) + formate + (6S)-5,6,7,8-tetrahydrofolate | intracellular | 3.5.1.10 | - | -
5,6,7,8-tetrahydrofolate:NAD+ oxidoreductase | 2 H(+) + 2 NADH(2-) + folate ⇌ (6S)-5,6,7,8-tetrahydrofolate + 2 NAD(+) | intracellular | 1.5.1.3 | bpr_I2287 | -
5,10-methylenetetrahydrofolate:NAD+ oxidoreductase | (6R)-5,10-methylenetetrahydrofolate + NAD(+) ⇌ NADH(2-) + (6R)-5,10-methenyltetrahydrofolate | intracellular | 1.5.1.15, 1.5.1.5 | bpr_I1303 or MetaCyc_GHKV_1328_MONOMER | -
5,10-methylenetetrahydrofolate:NADP+ oxidoreductase | (6R)-5,10-methylenetetrahydrofolate + NADP(+) ⇌ (6R)-5,10-methenyltetrahydrofolate + NADPH | intracellular | 1.5.1.5 | bpr_I1303 or MetaCyc_GHKV_1328_MONOMER | -
5-Formyltetrahydrofolate cyclo-ligase (ADP-forming) | H(+) + ATP + 5-Formyltetrahydrofolate ⇌ H(+) + (6R)-5,10-methenyltetrahydrofolate + ADP + phosphate | intracellular | 6.3.3.2 | bpr_I1316 | -
5-Formiminotetrahydrofolate ammonia-lyase (cyclizing) | 2 H(+) + 5-formimidoyltetrahydrofolate(2-) ⇌ NH4(+) + (6R)-5,10-methenyltetrahydrofolate | intracellular | 4.3.1.4 | - | -
S-aminomethyldihydrolipoylprotein:(6S)-tetrahydrofolate aminomethyltransferase (ammonia-forming) | NH4(+) + dihydrolipoylprotein + (6R)-5,10-methylenetetrahydrofolate ⇌ (6S)-5,6,7,8-tetrahydrofolate + S(8)-aminomethyldihydrolipoylprotein | intracellular | 2.1.2.10 | bpr_I1796 | -
5,6,7,8-tetrahydrofolate:NADP+ oxidoreductase | 2 H(+) + 2 NADPH + folate ⇌ 2 NADP(+) + (6S)-5,6,7,8-tetrahydrofolate | intracellular | 1.5.1.3 | bpr_I2287 | -
5,10-Methylenetetrahydrofolate:D-alanine 2-hydroxymethyltransferase | D-alanine zwitterion + (6R)-5,10-methylenetetrahydrofolate + H2O ⇌ 2-methylserine zwitterion + (6S)-5,6,7,8-tetrahydrofolate | intracellular | 2.1.2.7 | bpr_I1796 | -
5-Formiminotetrahydrofolate:glycine N-formiminotransferase | glycine + 5-formimidoyltetrahydrofolate(2-) ⇌ N-formimidoylglycine zwitterion + (6S)-5,6,7,8-tetrahydrofolate | intracellular | 2.1.2.4 | - | -

Subsystem: One carbon pool by folate